Valine, leucine and isoleucine degradation in Lactococcus lactis subsp. cremoris (strain NZ9000)
Subsystem of Path2Models BMID000000142073, a genome-scale metabolic model of Lactococcus lactis subsp. cremoris (strain NZ9000). It holds 12 reactions and 8 genes.
The model assigns no subsystems; reactions are grouped by the KEGG pathway of their KEGG reaction, so a group may be only a fragment of its pathway. Arrows are two-way because the pipeline did not curate directions.

1. acetyl-CoA:acetoacetyl-CoA C-acetyltransferase (thioester-hydrolysing, carboxymethyl-forming), EC 2.3.3.10, 4.1.3.5
   H(+) + CoA + (3S)-3-hydroxy-3-methylglutaryl-CoA(5-) ⇌ acetoacetyl-CoA(4-) + H2O + acetyl-CoA(4-)  (intracellular)
   Genes: LLNZ_04780

2. Acetyl-CoA:acetyl-CoA C-acetyltransferase, EC 2.3.1.16, 2.3.1.9
   CoA + acetoacetyl-CoA(4-) ⇌ 2 acetyl-CoA(4-)  (intracellular)
   Genes: LLNZ_04785

3. L-Isoleucine:oxygen oxidoreductase (deaminating), EC 1.4.3.2
   H2O + L-isoleucine zwitterion + dioxygen ⇌ NH4(+) + hydrogen peroxide + (S)-3-methyl-2-oxovalerate  (intracellular)
   Genes: LLNZ_06080

4. L-Isoleucine:2-oxoglutarate aminotransferase, EC 2.6.1.42, 2.6.1.67
   2-oxoglutarate + L-isoleucine zwitterion ⇌ (S)-3-methyl-2-oxovalerate + L-glutamate  (intracellular)
   Genes: LLNZ_06080

5. R07603, EC 1.2.4.4
   2 H(+) + (S)-3-methyl-2-oxovalerate + Thiamine diphosphate ⇌ CO(2) + 2-Methyl-1-hydroxybutyl-TPP  (intracellular)
   Genes: LLNZ_00350

6. R07604, EC 1.2.4.4
   H(+) + [Dihydrolipoyllysine-residue (2-methylpropanoyl)transferase] S-(2-methylbutanoyl)dihydrolipoyllysine + Thiamine diphosphate ⇌ 2-Methyl-1-hydroxybutyl-TPP + Enzyme N6-(lipoyl)lysine  (intracellular)
   Genes: LLNZ_00350

7. enzyme N6-(dihydrolipoyl)lysine:NAD+ oxidoreductase, EC 1.8.1.4
   H(+) + NADH(2-) + Enzyme N6-(lipoyl)lysine ⇌ dihydrolipoylprotein + NAD(+)  (intracellular)
   Genes: LLNZ_00350 or LLNZ_00355 or LLNZ_00360 or LLNZ_00365

8. (S)-2-methylbutanoyl-CoA:enzyme N6-(dihydrolipoyl)lysine S-(2-methylbutanoyl)transferase, EC 2.3.1.168
   dihydrolipoylprotein + 2-methylbutanoyl-CoA ⇌ CoA + [Dihydrolipoyllysine-residue (2-methylpropanoyl)transferase] S-(2-methylbutanoyl)dihydrolipoyllysine  (intracellular)
   Genes: LLNZ_00350

9. L-leucine:NAD+ oxidoreductase (deaminating), EC 1.4.1.9
   H(+) + NADH(2-) + NH4(+) + 4-methyl-2-oxopentanoate ⇌ L-leucine zwitterion + H2O + NAD(+)  (intracellular)
   Genes: LLNZ_06080

10. L-Leucine:2-oxoglutarate aminotransferase, EC 2.6.1.42, 2.6.1.6, 2.6.1.67
   4-methyl-2-oxopentanoate + L-glutamate ⇌ L-leucine zwitterion + 2-oxoglutarate  (intracellular)
   Genes: LLNZ_06080

11. L-Valine:2-oxoglutarate aminotransferase, EC 2.6.1.42, 2.6.1.6
   3-methyl-2-oxobutanoate + L-glutamate ⇌ L-valine zwitterion + 2-oxoglutarate  (intracellular)
   Genes: LLNZ_06080 or LLNZ_00905

12. L-Valine:NAD+ oxidoreductase(deaminating), EC 1.4.1.23, 1.4.1.9
   H(+) + NADH(2-) + NH4(+) + 3-methyl-2-oxobutanoate ⇌ L-valine zwitterion + H2O + NAD(+)  (intracellular)
   Genes: LLNZ_00905 or LLNZ_06080

Genes: LLNZ_00350, LLNZ_00355, LLNZ_00360, LLNZ_00365, LLNZ_04785, LLNZ_04780, LLNZ_06080, LLNZ_00905